One subsystem of Lactobacillus reuteri strain 121 (Tjmoutinho/Lactobacillus), a genome-scale metabolic model of Limosilactobacillus reuteri: 3 reactions and 3 genes.
The model file names no subsystems; reactions are grouped by the subsystem or pathway that their identifiers have in BiGG, VMH, KEGG or MetaCyc, so a group may be only a fragment of its pathway.

1. 4-hydroxy-5-phenyltetrahydro-1,3-oxazin-2-one:NAD+ oxidoreductase, EC 1.1.1.1
   NAD + 4-Hydroxy-5-phenyltetrahydro-1,3-oxazin-2-one <=> NADH + H+ + 5-Phenyl-1,3-oxazinane-2,4-dione  (cytosol)
   Genes: 1598_._276_._peg_._1272 or 1598_._276_._peg_._2047 or 1598_._276_._peg_._2086

2. alcophosphamide:NAD+ oxidoreductase, EC 1.1.1.1
   NADH + H+ + Aldophosphamide <=> NAD + Alcophosphamide  (cytosol)
   Genes: 1598_._276_._peg_._1272 or 1598_._276_._peg_._2047 or 1598_._276_._peg_._2086

3. 2-phenyl-1,3-propanediol monocarbamate:NAD+ oxidoreductase, EC 1.1.1.1
   NAD + 2-Phenyl-1,3-propanediol monocarbamate <=> NADH + H+ + 3-Carbamoyl-2-phenylpropionaldehyde  (cytosol)
   Genes: 1598_._276_._peg_._1272 or 1598_._276_._peg_._2047 or 1598_._276_._peg_._2086

Subsystem: Drug metabolism - cytochrome P450